One subsystem of AGORA2 Acinetobacter baumannii OIFC035, a genome-scale metabolic model of Acinetobacter baumannii OIFC035, version 2.01: 6 reactions and 3 genes.

reaction | equation | compartment | EC | gene rule | PMID
Chloramphenicol Microbiota nitroreduction | Chloramphenicol + H+ + NADPH <-> H2O + NADP+ + Nitrosochloramphenicol | cytosol | - | 903926.3.200.peg or 903926.3.3443.peg or 903926.3.698.peg | -
Cytochrome Cbb3 oxidase (Ubiquinol), periplasmatic | 4 H+ [cytosol] + 0.5 O2 [cytosol] + Ubiquinol-8 [cytosol] -> H2O [cytosol] + 4 H+ [periplasm] + Ubiquinone-8 [cytosol] | several | - | - | -
Clonazepam Microbiota nitroreduction | Clonazepam + 3 H+ + 3 NADPH <-> 7-Aminoclonazepam + 2 H2O + 3 NADP+ | cytosol | - | 903926.3.200.peg or 903926.3.3443.peg or 903926.3.698.peg | -
H+/K+ Gastric/Non-Gastric P-ATPase And ABC ATPase, periplasmatic | ATP [cytosol] + H2O [cytosol] + potassium [periplasm] -> ADP [cytosol] + H+ [periplasm] + potassium [cytosol] + phosphate [cytosol] | several | 3.6.3.10, 3.6.3.12 | - | -
Nitrazepam Microbiota nitroreduction | 3 H+ + 3 NADPH + Nitrazepam, Benzalin, Neozepam <-> 7-Amino Nitrozepam + 2 H2O + 3 NADP+ | cytosol | - | 903926.3.200.peg or 903926.3.3443.peg or 903926.3.698.peg | -
NAD(P) transhydrogenase, periplasmatic | 2 H+ [periplasm] + NADH [cytosol] + NADP+ [cytosol] -> 2 H+ [cytosol] + NAD+ [cytosol] + NADPH [cytosol] | several | 1.6.1.1 | - | -

Genes: 903926.3.200.peg, 903926.3.3443.peg, 903926.3.698.peg

Subsystem: Drug metabolism